One subsystem of SRR9206022.asm1 (Gibbons-Lab/2021_microbiome_course_data), a genome-scale metabolic model of an organism or community that the file does not name: 3 reactions and 5 genes.
The model file names no subsystems; reactions are grouped by the subsystem or pathway that their identifiers have in BiGG, VMH, KEGG or MetaCyc, so a group may be only a fragment of its pathway.

reaction | equation | compartment | EC | gene rule | PMID
2-dehydro-3-deoxy-phosphogluconate aldolase | 4 Hydroxy 2 oxoglutarate ⇌ Glyoxylate + Pyruvate | cytosol | 4.1.3.16, 4.1.3.42 | k141_1005_2 | -
Glyoxylate oxidase | Glyoxylate + H2O + NAD+ → 2 H+ + NADH + Oxalate | cytosol | - | k141_814_25 | -
(3R)-3-Hydroxybutanoyl-CoA hydro-lyase | (R)-3-Hydroxybutyryl-CoA ⇌ Crotonoyl-CoA + H2O | cytosol | 4.2.1.55 | k141_335_25 or k141_671_23 or k141_946_16 | -

Subsystem: Glyoxylate and dicarboxylate metabolism